AGORA2 Acinetobacter guillouiae CIP 63 46: Biotin metabolism
Organism: Acinetobacter guillouiae CIP 63 46
5 reactions and 7 genes.

1. 8-amino-7-oxononanoate synthase, EC 2.3.1.47
   L-alanine + H+ + Pimeloyl-CoA ⇌ 8-Amino-7-oxononanoate + CO2 + CoA  (cytosol)
   Genes: F981_RS18195

2. adenosylmethionine-8-amino-7-oxononanoate transaminase, EC 2.6.1.62
   8-Amino-7-oxononanoate + S-Adenosyl-L-methionine ⇌ S-Adenosyl-4-methylthio-2-oxobutanoate + 7,8-Diaminononanoate  (cytosol)
   Genes: F981_RS18200

3. dethiobiotin synthase, EC 6.3.3.3
   ATP + CO2 + 7,8-Diaminononanoate → ADP + Dethiobiotin + 3 H+ + phosphate  (cytosol)
   Genes: F981_RS18185

4. Biotin synthase, EC 2.8.1.6
   S-Adenosyl-L-methionine + Dethiobiotin + Sulfur → Biotin + 5-Deoxyadenosine + H+ + L-methionine  (cytosol)
   Genes: F981_RS05690

5. biotin-carboxyl-carrier-protein:carbon-dioxide ligase (ADP-forming)
   Holocarboxylase (biotin covalent bound to Lys residue of apoC) + ATP + Bicarbonate → ADP + Carboxybiotin-carboxyl-carrier protein + H+ + phosphate  (cytosol)
   Genes: unknown gene and (F981_RS06595 or F981_RS02405) and (F981_RS02405 or F981_RS06600) and unknown gene